porphyrin and chlorophyll metabolism in Arabidopsis thaliana
Subsystem of Model Exported from COBRA Toolbox (emilpaulitz/PCM), a genome-scale metabolic model of Arabidopsis thaliana. It holds 32 reactions and 32 genes.

reaction | equation | compartment | EC | gene rule | PMID
chlorophyllide-a:NADP+ oxidoreductase | NADPH + Divinyl chlorophyllide a ⇌ NADP+ + H+, proton + Chlorophyllide a | chloroplast | 1.3.1.75 | PCB2 [At5g18660] | -
Chlorophyllide-a:NADP+ 7,8-oxidoreductase | NADP+ + Chlorophyllide a ⇌ NADPH + H+, proton + Protochlorophyllide | chloroplast | 1.3.1.33 | PORB [At4g27440] or PORA [At5g54190] | -
L-glutamate-semialdehyde: NADP+ oxidoreductase(L-glutamyl-tRNA(Glu)-forming) | NADPH + H+, proton + L-Glutamyl-tRNA(Glu) ⇌ NADP+ + tRNA(Glu) + S-4-Amino-5-oxopentanoate | chloroplast | 1.2.1.70 | HEMA3 [At2g31250] | -
(S)-4-Amino-5-oxopentanoate 4,5-aminomutase | S-4-Amino-5-oxopentanoate → 5-Aminolevulinate | chloroplast | 5.4.3.8 | GSA1 [At5g63570] | -
porphobilinogen synthase | 2 5-Aminolevulinate → 2 H2O, water + H+, proton + Porphobilinogen | chloroplast | 4.2.1.24 | HEMB1 [At1g69740] | -
uroporphyrinogen I synthetase d0 | H2O, water + 4 Porphobilinogen → 4 Ammonia + Hydroxymethylbilane | chloroplast | 2.5.1.61 | HEMC [At5g08280] | -
URO-synthase_d0 | Hydroxymethylbilane ⇌ H2O, water + Uroporphyrinogen_III | chloroplast | 4.2.1.75 | HEMD [At2g26540] | -
Mg-protoporphyrin IX magnesio-lyase d0 | H2O, water + Adenosine 5-triphosphate + Magnesium_cation + Protoporphyrin ⇌ Adenosine 5-diphosphate + Orthophosphate + 3 H+, proton + Magnesium_protoporphyrin | chloroplast | 6.6.1.1 | (ALB1 [At1g08520] and CHLI1 [At4g18480] and GUN5 [At5g13630]) or (ALB1 [At1g08520] and GUN5 [At5g13630] and CHLI2 [At5g45930]) | -
chlorophyllide-a:NADP+ 7,8-oxidoreductase | NADP+ + Divinyl chlorophyllide a ⇌ NADPH + 3 H+, proton + Divinylprotochlorophyllide | chloroplast | 1.3.1.33 | PORB [At4g27440] or PORA [At5g54190] | -
chlorophyllide-a:NADP+ oxidoreductase | NADPH + H+, proton + Divinylprotochlorophyllide → NADP+ + Protochlorophyllide | chloroplast | 1.3.1.75 | PCB2 [At5g18660] | -
chlorophyllide-a,NADPH:oxygen 7(1)-oxidoreductase (hydroxylating) | NADPH + O2, oxygen + H+, proton + Chlorophyllide a → H2O, water + NADP+ + 7(1)-Hydroxychlorophyllide_a | chloroplast | 1.14.13.122 | CH1 [At1g44446] | -
chlorophyllase | H2O, water + [PR010401] Chlorophyll_a ⇌ H+, proton + Chlorophyllide a + [PR010401] Phytol | chloroplast | 3.1.1.14 | PPH [At5g13800] | -
7(1)-hydroxychlorophyllide-a,NADPH:oxygen 7(1)-oxidoreductase | NADPH + O2, oxygen + H+, proton + 7(1)-Hydroxychlorophyllide_a → 2 H2O, water + NADP+ + Chlorophyllide_b | chloroplast | 1.14.13.122 | CH1 [At1g44446] | -
chlorophyllase | H2O, water + [PR010401] Chlorophyll_b ⇌ 2 H+, proton + Chlorophyllide_b + [PR010401] Phytol | chloroplast | 3.1.1.14 | PPH [At5g13800] | -
chlorophyllide-a oxygenase | 2 NADPH + 2 O2, oxygen + 2 H+, proton + Chlorophyllide a → 3 H2O, water + 2 NADP+ + Chlorophyllide_b | chloroplast | 1.14.13.122 | CH1 [At1g44446] | -
7-hydroxymethyl chlorophyll a reductase | 2 H+, proton + 2 Reduced ferredoxin + 7(1)-Hydroxychlorophyll_a ⇌ H2O, water + 2 Oxidized ferredoxin + [PR010401] Chlorophyll_a | chloroplast | 1.17.7.2 | HCAR [At1g04620] | -
Fe(II):oxygen oxidoreductase; | O2, oxygen + 4 H+, proton + 4 Fe2+ ⇌ 2 H2O, water + 4 Fe3+ | chloroplast | 1.16.3.1 | FER4 [At2g40300] or FER1 [At5g01600] or FER2 [At3g11050] or FER3 [At3g56090] | -
chlorophyll synthase | H+, proton + Chlorophyllide a + [PR010401] Phytyl_diphosphate ⇌ Diphosphate, Pyrophosphate + [PR010401] Chlorophyll_a | chloroplast | 2.5.1.62 | G4 [At3g51820] | -
chlorophyll synthase | 2 H+, proton + [PR010401] Phytyl_diphosphate + Chlorophyllide_b ⇌ Diphosphate, Pyrophosphate + [PR010401] Chlorophyll_b | chloroplast | 2.5.1.62 | G4 [At3g51820] | -
chlorophyllide b reductase d0 | NAD+ + 7(1)-Hydroxychlorophyll_a ⇌ NADH + [PR010401] Chlorophyll_b | chloroplast | 1.1.1.294 | NYC1 [At4g13250] or NOL [At5g04900] | -
chlorophyllide b reductase d0 | NADP+ + 7(1)-Hydroxychlorophyll_a ⇌ NADPH + [PR010401] Chlorophyll_b | chloroplast | 1.1.1.294 | NYC1 [At4g13250] or NOL [At5g04900] | -
chlorophyllide b reductase d0 | NAD+ + 7(1)-Hydroxychlorophyllide_a ⇌ NADH + H+, proton + Chlorophyllide_b | chloroplast | 1.1.1.294 | NYC1 [At4g13250] or NOL [At5g04900] | -
uroporphyrinogen III decarboxylase d0 | 4 H+, proton + Uroporphyrinogen_III → 4 CO2, carbon dioxide + Coproporphyrinogen_III | chloroplast | 4.1.1.37 | HEME2 [At2g40490] or HEME1 [At3g14930] | -
coproporphyrinogen III oxidase d0 | O2, oxygen + 2 H+, proton + Coproporphyrinogen_III → 2 H2O, water + 2 CO2, carbon dioxide + Protoporphyrinogen_IX | chloroplast | 1.3.3.3 | LIN2 [At1g03475] | -
protoporphyrinogen-IX:oxygen oxidoreductase | 3 O2, oxygen + Protoporphyrinogen_IX → 3 Hydrogen peroxide + Protoporphyrin | chloroplast | 1.3.3.4 | PPOX [At4g01690] or HEMG2 [At5g14220] | -
protoheme ferro-lyase (protoporphyrin-forming) | Protoporphyrin + Fe2+ ⇌ 2 H+, proton + Heme | chloroplast | 4.98.1.1 | FC1 [At5g26030] or FC2 [At2g30390] | -
magnesium-protoporphyrin IX monomethyl ester (oxidative) cyclase | NADPH + O2, oxygen + H+, proton + Magnesium protoporphyrin monomethyl ester → H2O, water + NADP+ + 13(1)-Hydroxy-magnesium-protoporphyrin IX 13-monomethyl ester | chloroplast | 1.14.13.81 | CRD1 [At3g56940] | -
magnesium-protoporphyrin IX monomethyl ester (oxidative) cyclase | NADPH + O2, oxygen + H+, proton + 13(1)-Hydroxy-magnesium-protoporphyrin IX 13-monomethyl ester → 2 H2O, water + NADP+ + 13(1)-Oxo-magnesium-protoporphyrin IX 13-monomethyl ester | chloroplast | 1.14.13.81 | CRD1 [At3g56940] | -
magnesium-protoporphyrin IX monomethyl ester (oxidative) cyclase | NADPH + O2, oxygen + 13(1)-Oxo-magnesium-protoporphyrin IX 13-monomethyl ester → 2 H2O, water + NADP+ + Divinylprotochlorophyllide | chloroplast | 1.14.13.81 | CRD1 [At3g56940] | -
chlorophyllide b reductase d0 | NADP+ + 7(1)-Hydroxychlorophyllide_a ⇌ NADPH + H+, proton + Chlorophyllide_b | chloroplast | 1.1.1.294 | NYC1 [At4g13250] or NOL [At5g04900] | -
S-adenosyl-L-methionine:magnesium-protoporphyrin-IX O-methyltransferase | S-Adenosylmethionine + Magnesium_protoporphyrin ⇌ Adenosylhomocysteine + Magnesium protoporphyrin monomethyl ester | chloroplast | 2.1.1.11 | CHLM [At4g25080] | -
glutamate-tRNA synthetase | Adenosine 5-triphosphate + Glutamate + tRNA(Glu) → Diphosphate, Pyrophosphate + Adenosine 5-monophosphate + L-Glutamyl-tRNA(Glu) | chloroplast | 6.1.1.17 | ERS [At5g64050] | -